One subsystem of sboModelWorkspacePreProteins (franciscozorrilla/Chalmers-iGEM2018), a genome-scale metabolic model of an organism or community that the file does not name: 605 reactions and 323 genes (part 4 of 4).

- S-adenosyl-L-methionine + phosphatidyl-N-methylethanolamine (1-18:1, 2-18:1) -> H+ + S-adenosyl-L-homocysteine + phosphatidyl-N,N-dimethylethanolamine (1-18:1, 2-18:1) in the endoplasmic reticulum membrane. phosphatidyl-N-methylethanolamine methyltransferase (1-18:1, 2-18:1), ER membrane (EC 2.1.1.17, 2.1.1.71), encoded by KQC42909.1. Reaction included by getModelFromHomology
- S-adenosyl-L-methionine + phosphatidyl-N,N-dimethylethanolamine (1-18:1, 2-18:1) -> H+ + S-adenosyl-L-homocysteine + phosphatidylcholine (1-18:1, 2-18:1) in the endoplasmic reticulum membrane. phosphatidyl-N,N-dimethylethanolamine methyltransferase (1-18:1, 2-18:1), ER membrane (EC 2.1.1.17, 2.1.1.71), encoded by KQC42909.1. Reaction included by getModelFromHomology
- diglyceride (1-18:1, 2-18:1) + CDP-choline -> H+ + CMP + phosphatidylcholine (1-18:1, 2-18:1) in the endoplasmic reticulum membrane. cholinephosphotransferase (1-18:1, 2-18:1), ER membrane (EC 2.7.8.1, 2.7.8.2), encoded by KQC41468.1 or KQC43452.1. Reaction included by getModelFromHomology
- palmitoleoyl-CoA(4-) + dihydroxyacetone phosphate -> CoA + acylglycerone phosphate (16:1) in the endoplasmic reticulum membrane. dihydroxyacetone phosphate acyltransferase (16:1), ER membrane (EC 2.3.1.15, 2.3.1.42), encoded by KQC42568.1 or KQC45408.1 or KQC45409.1. Reaction included by getModelFromHomology
- oleoyl-CoA + dihydroxyacetone phosphate -> CoA + acylglycerone phosphate (18:1) in the endoplasmic reticulum membrane. dihydroxyacetone phosphate acyltransferase (18:1), ER membrane (EC 2.3.1.15, 2.3.1.42), encoded by KQC42568.1 or KQC45408.1. Reaction included by getModelFromHomology
- glycerol 3-phosphate + palmitoyl-CoA -> CoA + 1-acyl-sn-glycerol 3-phosphate (16:0) in the lipid particle. glycerol-3-phosphate acyltransferase (16:0), lipid particle (EC 2.3.1.15, 2.3.1.42), encoded by KQC42568.1 or KQC45408.1. Reaction included by getModelFromHomology
- oleoyl-CoA + 1-acyl-sn-glycerol 3-phosphate (16:0) -> CoA + phosphatidate (1-16:0, 2-18:1) in the lipid particle. 1-acyl-sn-glycerol-3-phosphate acyltransferase (1-16:0, 2-18:1), lipid particle (EC 2.3.1.51, 3.1.1.3), encoded by KQC41069.1 or KQC42546.1 or KQC45008.1. Reaction included by getModelFromHomology
- glycerol 3-phosphate + palmitoleoyl-CoA(4-) -> CoA + 1-acyl-sn-glycerol 3-phosphate (16:1) in the lipid particle. glycerol-3-phosphate acyltransferase (16:1), lipid particle (EC 2.3.1.15, 2.3.1.42), encoded by KQC42568.1 or KQC45408.1. Reaction included by getModelFromHomology
- oleoyl-CoA + 1-acyl-sn-glycerol 3-phosphate (16:1) -> CoA + phosphatidate (1-16:1, 2-18:1) in the lipid particle. 1-acyl-sn-glycerol-3-phosphate acyltransferase (1-16:1, 2-18:1), lipid particle (EC 2.3.1.51, 3.1.1.3), encoded by KQC41069.1 or KQC42546.1 or KQC45008.1. Reaction included by getModelFromHomology
- glycerol 3-phosphate + stearoyl-CoA -> CoA + 1-acyl-sn-glycerol 3-phosphate (18:0) in the lipid particle. glycerol-3-phosphate acyltransferase (18:0), lipid particle (EC 2.3.1.15, 2.3.1.42), encoded by KQC42568.1 or KQC45408.1. Reaction included by getModelFromHomology
- oleoyl-CoA + 1-acyl-sn-glycerol 3-phosphate (18:0) -> CoA + phosphatidate (1-18:0, 2-18:1) in the lipid particle. 1-acyl-sn-glycerol-3-phosphate acyltransferase (1-18:0, 2-18:1), lipid particle (EC 2.3.1.51, 3.1.1.3), encoded by KQC41069.1 or KQC42546.1 or KQC45008.1. Reaction included by getModelFromHomology
- glycerol 3-phosphate + oleoyl-CoA -> CoA + 1-acyl-sn-glycerol 3-phosphate (18:1) in the lipid particle. glycerol-3-phosphate acyltransferase (18:1), lipid particle (EC 2.3.1.15, 2.3.1.42), encoded by KQC42568.1 or KQC45408.1. Reaction included by getModelFromHomology
- oleoyl-CoA + 1-acyl-sn-glycerol 3-phosphate (18:1) -> CoA + phosphatidate (1-18:1, 2-18:1) in the lipid particle. 1-acyl-sn-glycerol-3-phosphate acyltransferase (1-18:1, 2-18:1), lipid particle (EC 2.3.1.51, 3.1.1.3), encoded by KQC41069.1 or KQC42546.1 or KQC45008.1. Reaction included by getModelFromHomology
- dihydroxyacetone phosphate + palmitoyl-CoA -> CoA + acylglycerone phosphate (16:0) in the lipid particle. dihydroxyacetone phosphate acyltransferase (16:0), lipid particle (EC 2.3.1.15, 2.3.1.42), encoded by KQC42568.1 or KQC45408.1. Reaction included by getModelFromHomology
- dihydroxyacetone phosphate + palmitoleoyl-CoA(4-) -> CoA + acylglycerone phosphate (16:1) in the lipid particle. dihydroxyacetone phosphate acyltransferase (16:1), lipid particle (EC 2.3.1.15, 2.3.1.42), encoded by KQC42568.1 or KQC45408.1. Reaction included by getModelFromHomology
- dihydroxyacetone phosphate + stearoyl-CoA -> CoA + acylglycerone phosphate (18:0) in the lipid particle. dihydroxyacetone phosphate acyltransferase (18:0), lipid particle (EC 2.3.1.15, 2.3.1.42), encoded by KQC42568.1 or KQC45408.1. Reaction included by getModelFromHomology
- dihydroxyacetone phosphate + oleoyl-CoA -> CoA + acylglycerone phosphate (18:1) in the lipid particle. dihydroxyacetone phosphate acyltransferase (18:1), lipid particle (EC 2.3.1.15, 2.3.1.42), encoded by KQC42568.1 or KQC45408.1. Reaction included by getModelFromHomology
- phosphatidate (1-16:0, 2-16:1) + CTP + H+ <-> diphosphate + CDP-diacylglycerol (1-16:0, 2-16:1) in the mitochondrial membrane. CDP-diacylglycerol synthase (1-16:0, 2-16:1), mitochondrial membrane (EC 2.7.7.41), encoded by KQC45446.1. Reaction included by getModelFromHomology
- CTP + H+ + phosphatidate (1-16:1, 2-16:1) <-> diphosphate + CDP-diacylglycerol (1-16:1, 2-16:1) in the mitochondrial membrane. CDP-diacylglycerol synthase (1-16:1, 2-16:1), mitochondrial membrane (EC 2.7.7.41), encoded by KQC45446.1. Reaction included by getModelFromHomology
- CTP + H+ + phosphatidate (1-18:0, 2-16:1) <-> diphosphate + CDP-diacylglycerol (1-18:0, 2-16:1) in the mitochondrial membrane. CDP-diacylglycerol synthase (1-18:0, 2-16:1), mitochondrial membrane (EC 2.7.7.41), encoded by KQC45446.1. Reaction included by getModelFromHomology
- CTP + H+ + phosphatidate (1-18:1, 2-16:1) <-> diphosphate + CDP-diacylglycerol (1-18:1, 2-16:1) in the mitochondrial membrane. CDP-diacylglycerol synthase (1-18:1, 2-16:1), mitochondrial membrane (EC 2.7.7.41), encoded by KQC45446.1. Reaction included by getModelFromHomology
- CTP + H+ + phosphatidate (1-16:0, 2-18:1) <-> diphosphate + CDP-diacylglycerol (1-16:0, 2-18:1) in the mitochondrial membrane. CDP-diacylglycerol synthase (1-16:0, 2-18:1), mitochondrial membrane (EC 2.7.7.41), encoded by KQC45446.1. Reaction included by getModelFromHomology
- CTP + H+ + phosphatidate (1-16:1, 2-18:1) <-> diphosphate + CDP-diacylglycerol (1-16:1, 2-18:1) in the mitochondrial membrane. CDP-diacylglycerol synthase (1-16:1, 2-18:1), mitochondrial membrane (EC 2.7.7.41), encoded by KQC45446.1. Reaction included by getModelFromHomology
- H+ + phosphatidyl-L-serine (1-16:0, 2-16:1) -> CO2 + phosphatidylethanolamine (1-16:0, 2-16:1) in the mitochondrial membrane. PS decarboxylase (1-16:0, 2-16:1), mitochondrial membrane (EC 4.1.1.65), encoded by KQC41502.1. Reaction included by getModelFromHomology
- H+ + phosphatidyl-L-serine (1-16:1, 2-16:1) -> CO2 + phosphatidylethanolamine (1-16:1, 2-16:1) in the mitochondrial membrane. PS decarboxylase (1-16:1, 2-16:1), mitochondrial membrane (EC 4.1.1.65), encoded by KQC41502.1. Reaction included by getModelFromHomology
- H+ + phosphatidyl-L-serine (1-18:0, 2-16:1) -> CO2 + phosphatidylethanolamine (1-18:0, 2-16:1) in the mitochondrial membrane. PS decarboxylase (1-18:0, 2-16:1), mitochondrial membrane (EC 4.1.1.65), encoded by KQC41502.1. Reaction included by getModelFromHomology
- H+ + phosphatidyl-L-serine (1-18:1, 2-16:1) -> CO2 + phosphatidylethanolamine (1-18:1, 2-16:1) in the mitochondrial membrane. PS decarboxylase (1-18:1, 2-16:1), mitochondrial membrane (EC 4.1.1.65), encoded by KQC41502.1. Reaction included by getModelFromHomology
- H+ + phosphatidyl-L-serine (1-16:0, 2-18:1) -> CO2 + phosphatidylethanolamine (1-16:0, 2-18:1) in the mitochondrial membrane. PS decarboxylase (1-16:0, 2-18:1), mitochondrial membrane (EC 4.1.1.65), encoded by KQC41502.1. Reaction included by getModelFromHomology
- H+ + phosphatidyl-L-serine (1-16:1, 2-18:1) -> CO2 + phosphatidylethanolamine (1-16:1, 2-18:1) in the mitochondrial membrane. PS decarboxylase (1-16:1, 2-18:1), mitochondrial membrane (EC 4.1.1.65), encoded by KQC41502.1. Reaction included by getModelFromHomology
- H+ + phosphatidyl-L-serine (1-18:0, 2-18:1) -> CO2 + phosphatidylethanolamine (1-18:0, 2-18:1) in the mitochondrial membrane. PS decarboxylase (1-18:0, 2-18:1), mitochondrial membrane (EC 4.1.1.65), encoded by KQC41502.1. Reaction included by getModelFromHomology
- H+ + phosphatidyl-L-serine (1-18:1, 2-18:1) -> CO2 + phosphatidylethanolamine (1-18:1, 2-18:1) in the mitochondrial membrane. PS decarboxylase (1-18:1, 2-18:1), mitochondrial membrane (EC 4.1.1.65), encoded by KQC41502.1. Reaction included by getModelFromHomology
- phosphatidyl-L-serine (1-16:0, 2-16:1) + H+ -> CO2 + phosphatidylethanolamine (1-16:0, 2-16:1) in the Golgi membrane. PS decarboxylase (1-16:0, 2-16:1), Golgi membrane (EC 4.1.1.65), encoded by KQC43726.1. Reaction included by getModelFromHomology
- H+ + phosphatidyl-L-serine (1-16:1, 2-16:1) -> CO2 + phosphatidylethanolamine (1-16:1, 2-16:1) in the Golgi membrane. PS decarboxylase (1-16:1, 2-16:1), Golgi membrane (EC 4.1.1.65), encoded by KQC43726.1. Reaction included by getModelFromHomology
- H+ + phosphatidyl-L-serine (1-18:0, 2-16:1) -> CO2 + phosphatidylethanolamine (1-18:0, 2-16:1) in the Golgi membrane. PS decarboxylase (1-18:0, 2-16:1), Golgi membrane (EC 4.1.1.65), encoded by KQC43726.1. Reaction included by getModelFromHomology
- H+ + phosphatidyl-L-serine (1-18:1, 2-16:1) -> CO2 + phosphatidylethanolamine (1-18:1, 2-16:1) in the Golgi membrane. PS decarboxylase (1-18:1, 2-16:1), Golgi membrane (EC 4.1.1.65), encoded by KQC43726.1. Reaction included by getModelFromHomology
- H+ + phosphatidyl-L-serine (1-16:0, 2-18:1) -> CO2 + phosphatidylethanolamine (1-16:0, 2-18:1) in the Golgi membrane. PS decarboxylase (1-16:0, 2-18:1), Golgi membrane (EC 4.1.1.65), encoded by KQC43726.1. Reaction included by getModelFromHomology
- H+ + phosphatidyl-L-serine (1-16:1, 2-18:1) -> CO2 + phosphatidylethanolamine (1-16:1, 2-18:1) in the Golgi membrane. PS decarboxylase (1-16:1, 2-18:1), Golgi membrane (EC 4.1.1.65), encoded by KQC43726.1. Reaction included by getModelFromHomology
- H+ + phosphatidyl-L-serine (1-18:0, 2-18:1) -> CO2 + phosphatidylethanolamine (1-18:0, 2-18:1) in the Golgi membrane. PS decarboxylase (1-18:0, 2-18:1), Golgi membrane (EC 4.1.1.65), encoded by KQC43726.1. Reaction included by getModelFromHomology
- H+ + phosphatidyl-L-serine (1-18:1, 2-18:1) -> CO2 + phosphatidylethanolamine (1-18:1, 2-18:1) in the Golgi membrane. PS decarboxylase (1-18:1, 2-18:1), Golgi membrane (EC 4.1.1.65), encoded by KQC43726.1. Reaction included by getModelFromHomology
- phosphatidyl-L-serine (1-16:0, 2-16:1) + H+ -> CO2 + phosphatidylethanolamine (1-16:0, 2-16:1) in the vacuolar membrane. PS decarboxylase (1-16:0, 2-16:1), vacuolar membrane (EC 4.1.1.65), encoded by KQC43726.1. Reaction included by getModelFromHomology
- H+ + phosphatidyl-L-serine (1-16:1, 2-16:1) -> CO2 + phosphatidylethanolamine (1-16:1, 2-16:1) in the vacuolar membrane. PS decarboxylase (1-16:1, 2-16:1), vacuolar membrane (EC 4.1.1.65), encoded by KQC43726.1. Reaction included by getModelFromHomology
- H+ + phosphatidyl-L-serine (1-18:0, 2-16:1) -> CO2 + phosphatidylethanolamine (1-18:0, 2-16:1) in the vacuolar membrane. PS decarboxylase (1-18:0, 2-16:1), vacuolar membrane (EC 4.1.1.65), encoded by KQC43726.1. Reaction included by getModelFromHomology
- H+ + phosphatidyl-L-serine (1-18:1, 2-16:1) -> CO2 + phosphatidylethanolamine (1-18:1, 2-16:1) in the vacuolar membrane. PS decarboxylase (1-18:1, 2-16:1), vacuolar membrane (EC 4.1.1.65), encoded by KQC43726.1. Reaction included by getModelFromHomology
- H+ + phosphatidyl-L-serine (1-16:0, 2-18:1) -> CO2 + phosphatidylethanolamine (1-16:0, 2-18:1) in the vacuolar membrane. PS decarboxylase (1-16:0, 2-18:1), vacuolar membrane (EC 4.1.1.65), encoded by KQC43726.1. Reaction included by getModelFromHomology
- H+ + phosphatidyl-L-serine (1-16:1, 2-18:1) -> CO2 + phosphatidylethanolamine (1-16:1, 2-18:1) in the vacuolar membrane. PS decarboxylase (1-16:1, 2-18:1), vacuolar membrane (EC 4.1.1.65), encoded by KQC43726.1. Reaction included by getModelFromHomology
- H+ + phosphatidyl-L-serine (1-18:0, 2-18:1) -> CO2 + phosphatidylethanolamine (1-18:0, 2-18:1) in the vacuolar membrane. PS decarboxylase (1-18:0, 2-18:1), vacuolar membrane (EC 4.1.1.65), encoded by KQC43726.1. Reaction included by getModelFromHomology
- H+ + phosphatidyl-L-serine (1-18:1, 2-18:1) -> CO2 + phosphatidylethanolamine (1-18:1, 2-18:1) in the vacuolar membrane. PS decarboxylase (1-18:1, 2-18:1), vacuolar membrane (EC 4.1.1.65), encoded by KQC43726.1. Reaction included by getModelFromHomology
- phosphatidylcholine (1-16:0, 2-16:1) + H2O -> choline + H+ + phosphatidate (1-16:0, 2-16:1) in the cell envelope. PC phospholipase D (1-16:0, 2-16:1), cell envelope (EC 3.1.4.4), encoded by KQC42600.1. Reaction included by getModelFromHomology
- H2O + phosphatidylcholine (1-16:1, 2-16:1) -> choline + H+ + phosphatidate (1-16:1, 2-16:1) in the cell envelope. PC phospholipase D (1-16:1, 2-16:1), cell envelope (EC 3.1.4.4), encoded by KQC42600.1. Reaction included by getModelFromHomology
- H2O + phosphatidylcholine (1-18:0, 2-16:1) -> choline + H+ + phosphatidate (1-18:0, 2-16:1) in the cell envelope. PC phospholipase D (1-18:0, 2-16:1), cell envelope (EC 3.1.4.4), encoded by KQC42600.1. Reaction included by getModelFromHomology
- H2O + phosphatidylcholine (1-18:1, 2-16:1) -> choline + H+ + phosphatidate (1-18:1, 2-16:1) in the cell envelope. PC phospholipase D (1-18:1, 2-16:1), cell envelope (EC 3.1.4.4), encoded by KQC42600.1. Reaction included by getModelFromHomology
- H2O + phosphatidylcholine (1-16:0, 2-18:1) -> choline + H+ + phosphatidate (1-16:0, 2-18:1) in the cell envelope. PC phospholipase D (1-16:0, 2-18:1), cell envelope (EC 3.1.4.4), encoded by KQC42600.1. Reaction included by getModelFromHomology
- H2O + phosphatidylcholine (1-16:1, 2-18:1) -> choline + H+ + phosphatidate (1-16:1, 2-18:1) in the cell envelope. PC phospholipase D (1-16:1, 2-18:1), cell envelope (EC 3.1.4.4), encoded by KQC42600.1. Reaction included by getModelFromHomology
- H2O + phosphatidylcholine (1-18:0, 2-18:1) -> choline + H+ + phosphatidate (1-18:0, 2-18:1) in the cell envelope. PC phospholipase D (1-18:0, 2-18:1), cell envelope (EC 3.1.4.4), encoded by KQC42600.1. Reaction included by getModelFromHomology
- H2O + phosphatidylcholine (1-18:1, 2-18:1) -> choline + H+ + phosphatidate (1-18:1, 2-18:1) in the cell envelope. PC phospholipase D (1-18:1, 2-18:1), cell envelope (EC 3.1.4.4), encoded by KQC42600.1. Reaction included by getModelFromHomology
- H2O + 1,2-diacylglycerol 3-diphosphate (1-16:0, 2-16:1) -> phosphatidate (1-16:0, 2-16:1) + phosphate + H+ in the vacuolar membrane. DGPP phosphatase (1-16:0, 2-16:1), vacuolar membrane (EC 3.1.3.4, 3.1.3.81), encoded by KQC44708.1. Reaction included by getModelFromHomology
- phosphatidate (1-16:0, 2-16:1) + H2O -> phosphate + diglyceride (1-16:0, 2-16:1) in the vacuolar membrane. PA phosphatase (1-16:0, 2-16:1), vacuolar membrane (EC 3.1.3.4, 3.1.3.81), encoded by KQC44708.1. Reaction included by getModelFromHomology
- H2O + 1,2-diacylglycerol 3-diphosphate (1-16:1, 2-16:1) -> phosphate + phosphatidate (1-16:1, 2-16:1) + H+ in the vacuolar membrane. DGPP phosphatase (1-16:1, 2-16:1), vacuolar membrane (EC 3.1.3.4, 3.1.3.81), encoded by KQC44708.1. Reaction included by getModelFromHomology
- H2O + phosphatidate (1-16:1, 2-16:1) -> phosphate + diglyceride (1-16:1, 2-16:1) in the vacuolar membrane. PA phosphatase (1-16:1, 2-16:1), vacuolar membrane (EC 3.1.3.4, 3.1.3.81), encoded by KQC44708.1. Reaction included by getModelFromHomology
- H2O + 1,2-diacylglycerol 3-diphosphate (1-18:0, 2-16:1) -> phosphate + phosphatidate (1-18:0, 2-16:1) + H+ in the vacuolar membrane. DGPP phosphatase (1-18:0, 2-16:1), vacuolar membrane (EC 3.1.3.4, 3.1.3.81), encoded by KQC44708.1. Reaction included by getModelFromHomology
- H2O + phosphatidate (1-18:0, 2-16:1) -> phosphate + diglyceride (1-18:0, 2-16:1) in the vacuolar membrane. PA phosphatase (1-18:0, 2-16:1), vacuolar membrane (EC 3.1.3.4, 3.1.3.81), encoded by KQC44708.1. Reaction included by getModelFromHomology
- H2O + 1,2-diacylglycerol 3-diphosphate (1-18:1, 2-16:1) -> phosphate + phosphatidate (1-18:1, 2-16:1) + H+ in the vacuolar membrane. DGPP phosphatase (1-18:1, 2-16:1), vacuolar membrane (EC 3.1.3.4, 3.1.3.81), encoded by KQC44708.1. Reaction included by getModelFromHomology
- H2O + phosphatidate (1-18:1, 2-16:1) -> phosphate + diglyceride (1-18:1, 2-16:1) in the vacuolar membrane. PA phosphatase (1-18:1, 2-16:1), vacuolar membrane (EC 3.1.3.4, 3.1.3.81), encoded by KQC44708.1. Reaction included by getModelFromHomology
- H2O + 1,2-diacylglycerol 3-diphosphate (1-16:0, 2-18:1) -> phosphate + phosphatidate (1-16:0, 2-18:1) + H+ in the vacuolar membrane. DGPP phosphatase (1-16:0, 2-18:1), vacuolar membrane (EC 3.1.3.4, 3.1.3.81), encoded by KQC44708.1. Reaction included by getModelFromHomology
- H2O + phosphatidate (1-16:0, 2-18:1) -> phosphate + diglyceride (1-16:0, 2-18:1) in the vacuolar membrane. PA phosphatase (1-16:0, 2-18:1), vacuolar membrane (EC 3.1.3.4, 3.1.3.81), encoded by KQC44708.1. Reaction included by getModelFromHomology
- H2O + 1,2-diacylglycerol 3-diphosphate (1-16:1, 2-18:1) -> phosphate + phosphatidate (1-16:1, 2-18:1) + H+ in the vacuolar membrane. DGPP phosphatase (1-16:1, 2-18:1), vacuolar membrane (EC 3.1.3.4, 3.1.3.81), encoded by KQC44708.1. Reaction included by getModelFromHomology
- H2O + phosphatidate (1-16:1, 2-18:1) -> phosphate + diglyceride (1-16:1, 2-18:1) in the vacuolar membrane. PA phosphatase (1-16:1, 2-18:1), vacuolar membrane (EC 3.1.3.4, 3.1.3.81), encoded by KQC44708.1. Reaction included by getModelFromHomology
- H2O + 1,2-diacylglycerol 3-diphosphate (1-18:0, 2-18:1) -> phosphate + phosphatidate (1-18:0, 2-18:1) + H+ in the vacuolar membrane. DGPP phosphatase (1-18:0, 2-18:1), vacuolar membrane (EC 3.1.3.4, 3.1.3.81), encoded by KQC44708.1. Reaction included by getModelFromHomology
- H2O + phosphatidate (1-18:0, 2-18:1) -> phosphate + diglyceride (1-18:0, 2-18:1) in the vacuolar membrane. PA phosphatase (1-18:0, 2-18:1), vacuolar membrane (EC 3.1.3.4, 3.1.3.81), encoded by KQC44708.1. Reaction included by getModelFromHomology
- H2O + 1,2-diacylglycerol 3-diphosphate (1-18:1, 2-18:1) -> phosphate + phosphatidate (1-18:1, 2-18:1) + H+ in the vacuolar membrane. DGPP phosphatase (1-18:1, 2-18:1), vacuolar membrane (EC 3.1.3.4, 3.1.3.81), encoded by KQC44708.1. Reaction included by getModelFromHomology
- H2O + phosphatidate (1-18:1, 2-18:1) -> phosphate + diglyceride (1-18:1, 2-18:1) in the vacuolar membrane. PA phosphatase (1-18:1, 2-18:1), vacuolar membrane (EC 3.1.3.4, 3.1.3.81), encoded by KQC44708.1. Reaction included by getModelFromHomology
- H2O + 1-acyl-sn-glycerol 3-phosphate (16:0) -> phosphate + 1-monoglyceride (16:0) in the vacuolar membrane. lysoPA phosphatase (16:0), vacuolar membrane (EC 3.1.3.4, 3.1.3.81), encoded by KQC44708.1. Reaction included by getModelFromHomology
- H2O + 1-acyl-sn-glycerol 3-phosphate (16:1) -> phosphate + 1-monoglyceride (16:1) in the vacuolar membrane. lysoPA phosphatase (16:1), vacuolar membrane (EC 3.1.3.4, 3.1.3.81), encoded by KQC44708.1. Reaction included by getModelFromHomology
- H2O + 1-acyl-sn-glycerol 3-phosphate (18:0) -> phosphate + 1-monoglyceride (18:0) in the vacuolar membrane. lysoPA phosphatase (18:0), vacuolar membrane (EC 3.1.3.4, 3.1.3.81), encoded by KQC44708.1. Reaction included by getModelFromHomology
- H2O + 1-acyl-sn-glycerol 3-phosphate (18:1) -> phosphate + 1-monoglyceride (18:1) in the vacuolar membrane. lysoPA phosphatase (18:1), vacuolar membrane (EC 3.1.3.4, 3.1.3.81), encoded by KQC44708.1. Reaction included by getModelFromHomology
- triglyceride (1-16:0, 2-16:1, 3-16:0) + H2O -> H+ + palmitate + diglyceride (1-16:0, 2-16:1) in the lipid particle. TAG lipase (1-16:0, 2-16:1, 3-16:0), lipid particle (EC 3.1.1.-, 3.1.1.3), encoded by KQC41069.1 or KQC42058.1 or KQC42546.1 or KQC45218.1 or KQC45605.1. Reaction included by getModelFromHomology
- triglyceride (1-16:0, 2-16:1, 3-16:1) + H2O -> H+ + palmitoleate + diglyceride (1-16:0, 2-16:1) in the lipid particle. TAG lipase (1-16:0, 2-16:1, 3-16:1), lipid particle (EC 3.1.1.-, 3.1.1.3), encoded by KQC41069.1 or KQC42058.1 or KQC42546.1 or KQC45605.1. Reaction included by getModelFromHomology
- triglyceride (1-16:0, 2-16:1, 3-18:0) + H2O -> H+ + stearate + diglyceride (1-16:0, 2-16:1) in the lipid particle. TAG lipase (1-16:0, 2-16:1, 3-18:0), lipid particle (EC 3.1.1.-, 3.1.1.3), encoded by KQC41069.1 or KQC42058.1 or KQC42546.1 or KQC45605.1. Reaction included by getModelFromHomology
- triglyceride (1-16:0, 2-16:1, 3-18:1) + H2O -> H+ + oleate + diglyceride (1-16:0, 2-16:1) in the lipid particle. TAG lipase (1-16:0, 2-16:1, 3-18:1), lipid particle (EC 3.1.1.-, 3.1.1.3), encoded by KQC41069.1 or KQC42058.1 or KQC42546.1 or KQC45605.1. Reaction included by getModelFromHomology
- triglyceride (1-16:1, 2-16:1, 3-16:0) + H2O -> H+ + palmitate + diglyceride (1-16:1, 2-16:1) in the lipid particle. TAG lipase (1-16:1, 2-16:1, 3-16:0), lipid particle (EC 3.1.1.-, 3.1.1.3), encoded by KQC41069.1 or KQC42058.1 or KQC42546.1 or KQC45605.1. Reaction included by getModelFromHomology
- triglyceride (1-16:1, 2-16:1, 3-16:1) + H2O -> H+ + palmitoleate + diglyceride (1-16:1, 2-16:1) in the lipid particle. TAG lipase (1-16:1, 2-16:1, 3-16:1), lipid particle (EC 3.1.1.-, 3.1.1.3), encoded by KQC41069.1 or KQC42058.1 or KQC42546.1 or KQC45605.1. Reaction included by getModelFromHomology
- triglyceride (1-16:1, 2-16:1, 3-18:0) + H2O -> H+ + stearate + diglyceride (1-16:1, 2-16:1) in the lipid particle. TAG lipase (1-16:1, 2-16:1, 3-18:0), lipid particle (EC 3.1.1.-, 3.1.1.3), encoded by KQC41069.1 or KQC42058.1 or KQC42546.1 or KQC45605.1. Reaction included by getModelFromHomology
- triglyceride (1-16:1, 2-16:1, 3-18:1) + H2O -> H+ + oleate + diglyceride (1-16:1, 2-16:1) in the lipid particle. TAG lipase (1-16:1, 2-16:1, 3-18:1), lipid particle (EC 3.1.1.-, 3.1.1.3), encoded by KQC41069.1 or KQC42058.1 or KQC42546.1 or KQC45605.1. Reaction included by getModelFromHomology
- triglyceride (1-18:0, 2-16:1, 3-16:0) + H2O -> H+ + palmitate + diglyceride (1-18:0, 2-16:1) in the lipid particle. TAG lipase (1-18:0, 2-16:1, 3-16:0), lipid particle (EC 3.1.1.-, 3.1.1.3), encoded by KQC41069.1 or KQC42058.1 or KQC42546.1 or KQC45605.1. Reaction included by getModelFromHomology
- triglyceride (1-18:0, 2-16:1, 3-16:1) + H2O -> H+ + palmitoleate + diglyceride (1-18:0, 2-16:1) in the lipid particle. TAG lipase (1-18:0, 2-16:1, 3-16:1), lipid particle (EC 3.1.1.-, 3.1.1.3), encoded by KQC41069.1 or KQC42058.1 or KQC42546.1 or KQC45605.1. Reaction included by getModelFromHomology
- triglyceride (1-18:0, 2-16:1, 3-18:0) + H2O -> H+ + stearate + diglyceride (1-18:0, 2-16:1) in the lipid particle. TAG lipase (1-18:0, 2-16:1, 3-18:0), lipid particle (EC 3.1.1.-, 3.1.1.3), encoded by KQC41069.1 or KQC42058.1 or KQC42546.1 or KQC45605.1. Reaction included by getModelFromHomology
- triglyceride (1-18:0, 2-16:1, 3-18:1) + H2O -> H+ + oleate + diglyceride (1-18:0, 2-16:1) in the lipid particle. TAG lipase (1-18:0, 2-16:1, 3-18:1), lipid particle (EC 3.1.1.-, 3.1.1.3), encoded by KQC41069.1 or KQC42058.1 or KQC42546.1 or KQC45605.1. Reaction included by getModelFromHomology
- triglyceride (1-18:1, 2-16:1, 3-16:0) + H2O -> H+ + palmitate + diglyceride (1-18:1, 2-16:1) in the lipid particle. TAG lipase (1-18:1, 2-16:1, 3-16:0), lipid particle (EC 3.1.1.-, 3.1.1.3), encoded by KQC41069.1 or KQC42058.1 or KQC42546.1 or KQC45605.1. Reaction included by getModelFromHomology
- triglyceride (1-18:1, 2-16:1, 3-16:1) + H2O -> H+ + palmitoleate + diglyceride (1-18:1, 2-16:1) in the lipid particle. TAG lipase (1-18:1, 2-16:1, 3-16:1), lipid particle (EC 3.1.1.-, 3.1.1.3), encoded by KQC41069.1 or KQC42058.1 or KQC42546.1 or KQC45605.1. Reaction included by getModelFromHomology
- triglyceride (1-18:1, 2-16:1, 3-18:0) + H2O -> H+ + stearate + diglyceride (1-18:1, 2-16:1) in the lipid particle. TAG lipase (1-18:1, 2-16:1, 3-18:0), lipid particle (EC 3.1.1.-, 3.1.1.3), encoded by KQC41069.1 or KQC42058.1 or KQC42546.1 or KQC45605.1. Reaction included by getModelFromHomology
- triglyceride (1-18:1, 2-16:1, 3-18:1) + H2O -> H+ + oleate + diglyceride (1-18:1, 2-16:1) in the lipid particle. TAG lipase (1-18:1, 2-16:1, 3-18:1), lipid particle (EC 3.1.1.-, 3.1.1.3), encoded by KQC41069.1 or KQC42058.1 or KQC42546.1 or KQC45605.1. Reaction included by getModelFromHomology
- triglyceride (1-16:0, 2-18:1, 3-16:0) + H2O -> H+ + palmitate + diglyceride (1-16:0, 2-18:1) in the lipid particle. TAG lipase (1-16:0, 2-18:1, 3-16:0), lipid particle (EC 3.1.1.-, 3.1.1.3), encoded by KQC41069.1 or KQC42058.1 or KQC42546.1 or KQC45605.1. Reaction included by getModelFromHomology
- triglyceride (1-16:0, 2-18:1, 3-16:1) + H2O -> H+ + palmitoleate + diglyceride (1-16:0, 2-18:1) in the lipid particle. TAG lipase (1-16:0, 2-18:1, 3-16:1), lipid particle (EC 3.1.1.-, 3.1.1.3), encoded by KQC41069.1 or KQC42058.1 or KQC42546.1 or KQC45605.1. Reaction included by getModelFromHomology
- triglyceride (1-16:0, 2-18:1, 3-18:0) + H2O -> H+ + stearate + diglyceride (1-16:0, 2-18:1) in the lipid particle. TAG lipase (1-16:0, 2-18:1, 3-18:0), lipid particle (EC 3.1.1.-, 3.1.1.3), encoded by KQC41069.1 or KQC42058.1 or KQC42546.1 or KQC45605.1. Reaction included by getModelFromHomology
- triglyceride (1-16:0, 2-18:1, 3-18:1) + H2O -> H+ + oleate + diglyceride (1-16:0, 2-18:1) in the lipid particle. TAG lipase (1-16:0, 2-18:1, 3-18:1), lipid particle (EC 3.1.1.-, 3.1.1.3), encoded by KQC41069.1 or KQC42058.1 or KQC42546.1 or KQC45605.1. Reaction included by getModelFromHomology
- triglyceride (1-16:1, 2-18:1, 3-16:0) + H2O -> H+ + palmitate + diglyceride (1-16:1, 2-18:1) in the lipid particle. TAG lipase (1-16:1, 2-18:1, 3-16:0), lipid particle (EC 3.1.1.-, 3.1.1.3), encoded by KQC41069.1 or KQC42058.1 or KQC42546.1 or KQC45605.1. Reaction included by getModelFromHomology
- triglyceride (1-16:1, 2-18:1, 3-16:1) + H2O -> H+ + palmitoleate + diglyceride (1-16:1, 2-18:1) in the lipid particle. TAG lipase (1-16:1, 2-18:1, 3-16:1), lipid particle (EC 3.1.1.-, 3.1.1.3), encoded by KQC41069.1 or KQC42058.1 or KQC42546.1 or KQC45605.1. Reaction included by getModelFromHomology
- triglyceride (1-16:1, 2-18:1, 3-18:0) + H2O -> H+ + stearate + diglyceride (1-16:1, 2-18:1) in the lipid particle. TAG lipase (1-16:1, 2-18:1, 3-18:0), lipid particle (EC 3.1.1.-, 3.1.1.3), encoded by KQC41069.1 or KQC42058.1 or KQC42546.1 or KQC45605.1. Reaction included by getModelFromHomology
- triglyceride (1-16:1, 2-18:1, 3-18:1) + H2O -> H+ + oleate + diglyceride (1-16:1, 2-18:1) in the lipid particle. TAG lipase (1-16:1, 2-18:1, 3-18:1), lipid particle (EC 3.1.1.-, 3.1.1.3), encoded by KQC41069.1 or KQC42058.1 or KQC42546.1 or KQC45605.1. Reaction included by getModelFromHomology
- triglyceride (1-18:0, 2-18:1, 3-16:0) + H2O -> H+ + palmitate + diglyceride (1-18:0, 2-18:1) in the lipid particle. TAG lipase (1-18:0, 2-18:1, 3-16:0), lipid particle (EC 3.1.1.-, 3.1.1.3), encoded by KQC41069.1 or KQC42058.1 or KQC42546.1 or KQC45605.1. Reaction included by getModelFromHomology
- triglyceride (1-18:0, 2-18:1, 3-16:1) + H2O -> H+ + palmitoleate + diglyceride (1-18:0, 2-18:1) in the lipid particle. TAG lipase (1-18:0, 2-18:1, 3-16:1), lipid particle (EC 3.1.1.-, 3.1.1.3), encoded by KQC41069.1 or KQC42058.1 or KQC42546.1 or KQC45605.1. Reaction included by getModelFromHomology
- triglyceride (1-18:0, 2-18:1, 3-18:0) + H2O -> H+ + stearate + diglyceride (1-18:0, 2-18:1) in the lipid particle. TAG lipase (1-18:0, 2-18:1, 3-18:0), lipid particle (EC 3.1.1.-, 3.1.1.3), encoded by KQC41069.1 or KQC42058.1 or KQC42546.1 or KQC45605.1. Reaction included by getModelFromHomology
- triglyceride (1-18:0, 2-18:1, 3-18:1) + H2O -> H+ + oleate + diglyceride (1-18:0, 2-18:1) in the lipid particle. TAG lipase (1-18:0, 2-18:1, 3-18:1), lipid particle (EC 3.1.1.-, 3.1.1.3), encoded by KQC41069.1 or KQC42058.1 or KQC42546.1 or KQC45605.1. Reaction included by getModelFromHomology
- triglyceride (1-18:1, 2-18:1, 3-16:0) + H2O -> H+ + palmitate + diglyceride (1-18:1, 2-18:1) in the lipid particle. TAG lipase (1-18:1, 2-18:1, 3-16:0), lipid particle (EC 3.1.1.-, 3.1.1.3), encoded by KQC41069.1 or KQC42058.1 or KQC42546.1 or KQC45605.1. Reaction included by getModelFromHomology
- triglyceride (1-18:1, 2-18:1, 3-16:1) + H2O -> H+ + palmitoleate + diglyceride (1-18:1, 2-18:1) in the lipid particle. TAG lipase (1-18:1, 2-18:1, 3-16:1), lipid particle (EC 3.1.1.-, 3.1.1.3), encoded by KQC41069.1 or KQC42058.1 or KQC42546.1 or KQC45605.1. Reaction included by getModelFromHomology
- triglyceride (1-18:1, 2-18:1, 3-18:0) + H2O -> H+ + stearate + diglyceride (1-18:1, 2-18:1) in the lipid particle. TAG lipase (1-18:1, 2-18:1, 3-18:0), lipid particle (EC 3.1.1.-, 3.1.1.3), encoded by KQC41069.1 or KQC42058.1 or KQC42546.1 or KQC45605.1. Reaction included by getModelFromHomology
- triglyceride (1-18:1, 2-18:1, 3-18:1) + H2O -> H+ + oleate + diglyceride (1-18:1, 2-18:1) in the lipid particle. TAG lipase (1-18:1, 2-18:1, 3-18:1), lipid particle (EC 3.1.1.-, 3.1.1.3), encoded by KQC41069.1 or KQC42058.1 or KQC42546.1 or KQC45605.1. Reaction included by getModelFromHomology
- H2O + phosphatidylcholine (1-16:0, 2-16:1) -> H+ + palmitoleate + 1-acylglycerophosphocholine (16:0) in the lipid particle. PC phospholipase A2 (1-16:0, 2-16:1), lipid particle (EC 3.1.1.3), encoded by KQC41069.1 or KQC42546.1. Reaction included by getModelFromHomology
- H2O + phosphatidylcholine (1-16:1, 2-16:1) -> H+ + palmitoleate + 1-acylglycerophosphocholine (16:1) in the lipid particle. PC phospholipase A2 (1-16:1, 2-16:1), lipid particle (EC 3.1.1.3), encoded by KQC41069.1 or KQC42546.1. Reaction included by getModelFromHomology
- H2O + phosphatidylcholine (1-18:0, 2-16:1) -> H+ + palmitoleate + 1-acylglycerophosphocholine (18:0) in the lipid particle. PC phospholipase A2 (1-18:0, 2-16:1), lipid particle (EC 3.1.1.3), encoded by KQC41069.1 or KQC42546.1. Reaction included by getModelFromHomology
- H2O + phosphatidylcholine (1-18:1, 2-16:1) -> H+ + palmitoleate + 1-acylglycerophosphocholine (18:1) in the lipid particle. PC phospholipase A2 (1-18:1, 2-16:1), lipid particle (EC 3.1.1.3), encoded by KQC41069.1 or KQC42546.1. Reaction included by getModelFromHomology
- H2O + phosphatidylcholine (1-16:0, 2-18:1) -> H+ + oleate + 1-acylglycerophosphocholine (16:0) in the lipid particle. PC phospholipase A2 (1-16:0, 2-18:1), lipid particle (EC 3.1.1.3), encoded by KQC41069.1 or KQC42546.1. Reaction included by getModelFromHomology
- H2O + phosphatidylcholine (1-16:1, 2-18:1) -> H+ + oleate + 1-acylglycerophosphocholine (16:1) in the lipid particle. PC phospholipase A2 (1-16:1, 2-18:1), lipid particle (EC 3.1.1.3), encoded by KQC41069.1 or KQC42546.1. Reaction included by getModelFromHomology
- H2O + phosphatidylcholine (1-18:0, 2-18:1) -> H+ + oleate + 1-acylglycerophosphocholine (18:0) in the lipid particle. PC phospholipase A2 (1-18:0, 2-18:1), lipid particle (EC 3.1.1.3), encoded by KQC41069.1 or KQC42546.1. Reaction included by getModelFromHomology
- H2O + phosphatidylcholine (1-18:1, 2-18:1) -> H+ + oleate + 1-acylglycerophosphocholine (18:1) in the lipid particle. PC phospholipase A2 (1-18:1, 2-18:1), lipid particle (EC 3.1.1.3), encoded by KQC41069.1 or KQC42546.1. Reaction included by getModelFromHomology
- H2O + phosphatidylethanolamine (1-16:0, 2-16:1) -> H+ + palmitoleate + 1-acylglycerophosphoethanolamine (16:0) in the lipid particle. PE phospholipase A2 (1-16:0, 2-16:1), lipid particle (EC 3.1.1.3), encoded by KQC41069.1 or KQC42546.1. Reaction included by getModelFromHomology
- H2O + phosphatidylethanolamine (1-16:1, 2-16:1) -> H+ + palmitoleate + 1-acylglycerophosphoethanolamine (16:1) in the lipid particle. PE phospholipase A2 (1-16:1, 2-16:1), lipid particle (EC 3.1.1.3), encoded by KQC41069.1 or KQC42546.1. Reaction included by getModelFromHomology
- H2O + phosphatidylethanolamine (1-18:0, 2-16:1) -> H+ + palmitoleate + 1-acylglycerophosphoethanolamine (18:0) in the lipid particle. PE phospholipase A2 (1-18:0, 2-16:1), lipid particle (EC 3.1.1.3), encoded by KQC41069.1 or KQC42546.1. Reaction included by getModelFromHomology
- H2O + phosphatidylethanolamine (1-18:1, 2-16:1) -> H+ + palmitoleate + 1-acylglycerophosphoethanolamine (18:1) in the lipid particle. PE phospholipase A2 (1-18:1, 2-16:1), lipid particle (EC 3.1.1.3), encoded by KQC41069.1 or KQC42546.1. Reaction included by getModelFromHomology
- H2O + phosphatidylethanolamine (1-16:0, 2-18:1) -> H+ + oleate + 1-acylglycerophosphoethanolamine (16:0) in the lipid particle. PE phospholipase A2 (1-16:0, 2-18:1), lipid particle (EC 3.1.1.3), encoded by KQC41069.1 or KQC42546.1. Reaction included by getModelFromHomology
- H2O + phosphatidylethanolamine (1-16:1, 2-18:1) -> H+ + oleate + 1-acylglycerophosphoethanolamine (16:1) in the lipid particle. PE phospholipase A2 (1-16:1, 2-18:1), lipid particle (EC 3.1.1.3), encoded by KQC41069.1 or KQC42546.1. Reaction included by getModelFromHomology
- H2O + phosphatidylethanolamine (1-18:0, 2-18:1) -> H+ + oleate + 1-acylglycerophosphoethanolamine (18:0) in the lipid particle. PE phospholipase A2 (1-18:0, 2-18:1), lipid particle (EC 3.1.1.3), encoded by KQC41069.1 or KQC42546.1. Reaction included by getModelFromHomology
- H2O + phosphatidylethanolamine (1-18:1, 2-18:1) -> H+ + oleate + 1-acylglycerophosphoethanolamine (18:1) in the lipid particle. PE phospholipase A2 (1-18:1, 2-18:1), lipid particle (EC 3.1.1.3), encoded by KQC41069.1 or KQC42546.1. Reaction included by getModelFromHomology
- raffinose -> D-fructose + melibiose in the extracellular. raffinose invertase (EC 5.3.1.16), encoded by KQC43228.1 or KQC43234.1. Reaction included by getModelFromHomology
- ATP + H2O + L-aspartate + L-glutamine -> AMP + diphosphate + H+ + L-asparagine + L-glutamate in the cytoplasm. asparagine synthase (glutamine-hydrolysing) (EC 6.3.5.4), encoded by KQC40731.1 or KQC43768.1. Reaction included by getModelFromHomology
- H2O + L-asparagine -> ammonium + L-aspartate in the cytoplasm. L-asparaginase (EC 3.5.1.1), encoded by KQC44675.1. Reaction included by getModelFromHomology
- ATP + L-aspartate -> 4-phospho-L-aspartate + ADP in the cytoplasm. aspartate kinase (EC 2.7.2.4), encoded by KQC44364.1. Reaction included by getModelFromHomology
- 4-phospho-L-aspartate + H+ + NADPH -> L-aspartate 4-semialdehyde + NADP(+) + phosphate in the cytoplasm. aspartate-semialdehyde dehydrogenase (EC 1.2.1.11), encoded by KQC44820.1. Reaction included by getModelFromHomology
- H+ + L-aspartate 4-semialdehyde + NADH -> L-homoserine + NAD in the cytoplasm. homoserine dehydrogenase (NADH) (EC 1.1.1.3), encoded by KQC42848.1. Reaction included by getModelFromHomology
- ATP + L-homoserine -> ADP + H+ + O-phospho-L-homoserine in the cytoplasm. homoserine kinase (EC 2.7.1.39), encoded by KQC43548.1. Reaction included by getModelFromHomology
- H2O + O-phospho-L-homoserine -> L-threonine + phosphate in the cytoplasm. threonine synthase (EC 4.2.3.1), encoded by KQC45228.1. Reaction included by getModelFromHomology
- L-threonine -> 2-oxobutanoate + ammonium in the cytoplasm. L-threonine deaminase (EC 4.3.1.17, 4.3.1.19), encoded by KQC43360.1 or KQC45318.1. Reaction included by getModelFromHomology
- L-threonine -> acetaldehyde + L-glycine in the cytoplasm. threonine aldolase (EC 4.1.2.48), encoded by KQC44272.1. Reaction included by getModelFromHomology
- H+ + L-aspartate 4-semialdehyde + NADPH -> L-homoserine + NADP(+) in the cytoplasm. homoserine dehydrogenase (NADP) (EC 1.1.1.3), encoded by KQC42848.1. Reaction included by getModelFromHomology
- FAD + glycerol 3-phosphate -> dihydroxyacetone phosphate + FADH2 in the mitochondrion. glycerol-3-phosphate dehydrogenase (fad) (EC 1.1.5.3), encoded by KQC43350.1. Reaction included by getModelFromHomology
- dihydroxyacetone phosphate + H+ + NADH -> glycerol 3-phosphate + NAD in the mitochondrion. glycerol-3-phosphate dehydrogenase (NAD) (EC 1.1.1.8), encoded by KQC41191.1 or KQC44985.1. Reaction included by getModelFromHomology

Subsystem: Biosynthesis of secondary metabolites